# Non-homologous end-joining - Pseudomonas putida ND6
KEGG pathway ppi03450
Organism: Pseudomonas putida ND6 (Prokaryotes > Bacteria > other Gammaproteobacteria > Pseudomonas)
Projected from a reference pathway through KEGG orthologs, so not all of it need apply to this organism.
Class: Genetic Information Processing > Replication and repair

Nonhomologous end joining (NHEJ) eliminates DNA double-strand breaks (DSBs) by direct ligation. NHEJ involves binding of the KU heterodimer to double-stranded DNA ends, recruitment of DNA-PKcs (MRX complex in yeast), processing of ends, and recruitment of the DNA ligase IV (LIG4)-XRCC4 complex, which brings about ligation. A recent study shows that bacteria accomplish NHEJ using just two proteins (Ku and DNA ligase), whereas eukaryotes require many factors. NHEJ repairs DSBs at all stages of the cell cycle, bringing about the ligation of two DNA DSBs without the need for sequence homology, and so is error-prone.

Genes
* YSA_10736: Ku family containing protein [K10979]
* ND052: probable ATP-dependent DNA ligase [K01971; EC 6.5.1.1]
* YSA_10746: ATP-dependent DNA ligase [K01971; EC 6.5.1.1]
